lane121s003965_shovill (franciscozorrilla/soil_auxo): Fatty acid activation
Organism: an organism or community that the file does not name
3 reactions and 4 genes.
The model file names no subsystems; reactions are grouped by the subsystem or pathway that their identifiers have in BiGG, VMH, KEGG or MetaCyc, so a group may be only a fragment of its pathway.

1. Fatty acid  CoA ligase  hexadecanoate (FACOAL160), EC 6.2.1.3
   ATP + CoA + Hexadecanoate (n-C16:0) → AMP + Palmitoyl-CoA (n-C16:0CoA) + Diphosphate  (cytosol)
   Genes: contig00001_228 or contig00002_332 or contig00004_181 or contig00007_78

2. Fatty acid  CoA ligase  hexadecenoate (FACOAL161)
   ATP + CoA + Hexadecenoate (n-C16:1) → AMP + Hexadecenoyl-CoA (n-C16:1CoA) + Diphosphate  (cytosol)
   Genes: contig00001_228 or contig00002_332 or contig00004_181 or contig00007_78

3. Fatty acid  CoA ligase  octadecenoate (FACOAL181)
   ATP + CoA + Octadecenoate (n-C18:1) → AMP + Octadecenoyl-CoA (n-C18:1CoA) + Diphosphate  (cytosol)
   Genes: contig00001_228 or contig00002_332 or contig00004_181 or contig00007_78